SRR9220721.asm1 (Gibbons-Lab/2021_microbiome_course_data): Amino Acid Metabolism
Organism: an organism or community that the file does not name
44 reactions and 20 genes.
The model file names no subsystems; reactions are grouped by the subsystem or pathway that their identifiers have in BiGG, VMH, KEGG or MetaCyc, so a group may be only a fragment of its pathway.

reaction | equation | compartment | EC | gene rule | PMID
2MBALDH: 2 methylbutanal dehydrogenase acid forming | 2 methylbutyraldehyde + H2O + NAD+ ⇌ 2 methyl butanoic acid + 2 H+ + NADH | cytosol | - | - | -
ACLS_b: Acetolactate synthase | (S)-2-Acetolactate + Thiamine diphosphate ⇌ Hydroxy ethyl Thiamin diphosphate + Pyruvate | cytosol | 2.2.1.6 | k141_80_4 | -
ACSERHS: O3-Acetyl-L-serine acetate-lyase (adding hydrogen sulfide) | O-Acetyl-L-serine + Reduced thioredoxin + Thiosulfate → Acetate + L-Cysteine + Sulfite + Oxidized thioredoxin + H+ | cytosol | - | k141_160_85 | -
ASPTA4: Aspartate transaminase | 2-Oxoglutarate + L-Cysteine → L-Glutamate + Mercaptopyruvate | cytosol | - | k141_160_185 | -
AMPEP5: Aminopeptidase | Ala L glu L + H2O ⇌ L-Alanine + L-Glutamate | cytosol | - | k141_160_104 | -
ALAD_L: L-alanine dehydrogenase | L-Alanine + H2O + NAD+ → H+ + NADH + Ammonium + Pyruvate | cytosol | 1.4.1.1 | k141_16_9 | -
AMPEP12: Aminopeptidase | Ala-Gln + H2O ⇌ L-Alanine + L-Glutamine | cytosol | - | k141_160_104 | -
AMPEP13: Aminopeptidase | Ala L asp L + H2O ⇌ L-Alanine + L-Aspartate | cytosol | - | k141_160_104 | -
AMPEP14: Aminopeptidase | H2O + H+ + Met L ala L C8H16N2O3S ⇌ L-Alanine + L-Methionine | cytosol | - | k141_160_104 | -
AMPEP2: Aminopeptidase | Ala-L-Thr-L + H2O ⇌ L-Alanine + L-Threonine | cytosol | - | k141_160_104 | -
AMPEP4: Aminopeptidase | L-alanylglycine + H2O ⇌ L-Alanine + Glycine | cytosol | - | k141_160_104 | -
AMPEP6: Aminopeptidase | Ala-Leu + H2O ⇌ L-Alanine + L-Leucine | cytosol | - | k141_160_104 | -
AMPEP7: Aminopeptidase | Ala-His + H2O ⇌ L-Alanine + L-Histidine | cytosol | - | k141_160_104 | -
GLYLEUAP: Gly-Leu aminopeptidase | Gly-Leu + H2O ⇌ Glycine + L-Leucine + H+ | cytosol | - | k141_160_104 | -
AMPEP1: Aminopeptidase | Gly asn L + H2O ⇌ L-Asparagine + Glycine | cytosol | - | k141_160_104 | -
AMPEP10: Aminopeptidase | Gly asp L + H2O ⇌ L-Aspartate + Glycine | cytosol | - | k141_160_104 | -
AMPEP3: Aminopeptidase | Gly-Gln + H2O ⇌ L-Glutamine + Glycine | cytosol | - | k141_160_104 | -
CBPS_1: Carbamoyl-phosphate synthase (glutamine-hydrolysing) | 2 ATP + L-Glutamine + H2O + Bicarbonate → 2 ADP + Carbamoyl phosphate + L-Glutamate + 2 H+ + Phosphate | cytosol | - | k141_186_148 and k141_186_149 | -
OCBT_2: Ornithine carbamoyltransferase | Carbamoyl phosphate + Ornithine ⇌ L-Citrulline + H+ + Phosphate | cytosol | - | k141_111_20 | -
AMPEP8: Aminopeptidase | Gly glu L + H2O ⇌ L-Glutamate + Glycine | cytosol | - | k141_160_104 | -
AMPEP9: Aminopeptidase | Gly-Met + H2O ⇌ Glycine + L-Methionine | cytosol | - | k141_160_104 | -
GLYCYSAP: Gly-Cys aminopeptidase | Gly-Cys + H2O ⇌ L-Cysteine + Glycine + H+ | cytosol | - | k141_160_104 | -
GLYPHEAP: Gly-Phe aminopeptidase | Gly-Phe + H2O ⇌ Glycine + L-Phenylalanine + H+ | cytosol | - | k141_160_104 | -
GLYTYRAP: Gly-Try aminopeptidase | Gly-Tyr + H2O ⇌ Glycine + L-Tyrosine + H+ | cytosol | - | k141_160_104 | -
STPT2: Threonine phosphotransferase | O-Phospho-L-serine + L-Threonine → L-Serine + L-Threonine O-3-phosphate | cytosol | - | k141_43_158 | -
AMPEP11: Aminopeptidase | Gly pro L C7H12N2O3 + H2O → Glycine + H+ + L-Proline | cytosol | - | k141_160_104 | -
PRO1y: Proline oxidase (L-proline, NADP) | NADP+ + L-Proline → 1-Pyrroline-5-carboxylate + 2 H+ + NADPH | cytosol | 1.5.1.2 | k141_190_62 | -
AMPEP15: Aminopeptidase | H2O + Proline-histidine-glutamine tripeptide → L-Glutamate + L-Histidine + L-Proline | cytosol | - | k141_160_104 | -
AMPEP16: Aminopeptidase | H2O + Lysine-glutamine-glycine tripeptide → L-Glutamate + Glycine + L-Lysine | cytosol | - | k141_160_104 | -
AMPEP17: Aminopeptidase | Glycine-glycine-glutamine tripeptide + H2O → L-Glutamine + 2 Glycine | cytosol | - | k141_160_104 | -
AMPEP18: Aminopeptidase | H2O + Serine-glutamine-glycine tripeptide → L-Glutamate + Glycine + L-Serine | cytosol | - | k141_160_104 | -
ASAD_1: Aspartate-semialdehyde dehydrogenase | 4-Phospho-L-aspartate + NADPH + H+ ⇌ L-Aspartate 4-semialdehyde + NADP+ + Phosphate | cytosol | - | k141_160_156 | -
CYSGL: Cystathionine gamma-lyase | O-Acetyl-L-serine + L-Homocysteine → Acetate + L-Cystathionine + H+ | cytosol | - | k141_128_108 | -
DHQS_2: 3-dehydroquinate synthase | 2-Dehydro-3-deoxy-D-arabino-heptonate 7-phosphate → 3-Dehydroquinate + Phosphate | cytosol | - | k141_43_168 | -
HCITS: Homocitrate synthase | Acetyl-CoA + 2-Oxoglutarate + H2O + 2 H+ → CoA + 2 Hydroxybutane 1 2 4 tricarboxylate C7H7O7 | cytosol | - | k141_186_191 | -
LHISO: L-Histidinol NAD oxidoreductase | L-Histidinol + NAD+ → H+ + L-Histidinal + NADH | cytosol | - | k141_170_11 | -
LHIST: L-Histidinal NAD oxidoreductase | H2O + L-Histidinal + NAD+ → 2 H+ + L-Histidine + NADH | cytosol | - | k141_170_11 | -
MHPGLUT2: 5-methyltetrahydropteroyltriglutamate methyltransferase | S-Adenosyl-L-homocysteine + H+ + 5 Methyltetrahydropteroyltri L glutamate C25H36N8O12 ⇌ S-Adenosyl-L-methionine + Tetrahydropteroyltri L glutamate C24H34N8O12 | cytosol | - | k141_80_60 | -
PRATPP_1: Phosphoribosyl-ATP pyrophosphatase | H2O + 1-(5-Phosphoribosyl)-ATP → Diphosphate + 1-(5-Phosphoribosyl)-AMP + H+ | cytosol | - | k141_170_5 | -
PSCVT_1: 3-phosphoshikimate 1-carboxyvinyltransferase | Phosphoenolpyruvate + Shikimate 5-phosphate ⇌ 5-O-(1-Carboxyvinyl)-3-phosphoshikimate + Phosphate | cytosol | - | k141_140_26 | -
PTAILE: 2 oxobutanoyl coa phosphotransacetylation | 2-Methylbutanoyl-CoA + Phosphate → 2 methylbutanoyl p + CoA | cytosol | - | k141_160_51 | -
ACKILE: 2 methylbutanoyl p acyl kinase | 2 methylbutanoyl p + ADP → 2 methyl butanoic acid + ATP | cytosol | - | k141_160_179 | -
PUTA3 | L-Glutamate 5-semialdehyde + H2O + NAD+ → L-Glutamate + 2 H+ + NADH | cytosol | 1.2.1.88, 1.5.1.12 | k141_190_62 | -
STPT1: Phosphoserine:homoserine phosphotransferase | L-Homoserine + O-Phospho-L-serine → O-Phospho-L-homoserine + L-Serine | cytosol | - | k141_43_158 | -

Genes: k141_160_179, k141_80_4, k141_160_85, k141_16_9, k141_160_104, k141_160_156, k141_160_185, k141_186_148, k141_186_149, k141_128_108, k141_43_168, k141_186_191, k141_170_11, k141_80_60, k141_111_20, k141_170_5, k141_190_62, k141_140_26, k141_160_51, k141_43_158